C3R15 (sirno/niche_expansion_data): Amino acids and related molecules
Organism: an organism or community that the file does not name
11 reactions and 6 genes.
The model file names no subsystems; reactions are grouped by the subsystem or pathway that their identifiers have in BiGG, VMH, KEGG or MetaCyc, so a group may be only a fragment of its pathway.

1. Dihydroxy acid dehydratase  2 3 dihydroxy 3 methylpentanoate
   (R)-2,3-Dihydroxy-3-methylpentanoate => H2O + R 2 Oxo 3 methylpentanoate  (cytosol)

2. Isoleucine dehydrogenase, EC 1.4.1.20, 1.4.1.9
   H2O + L-Isoleucine + NAD+ <=> H+ + NADH + Ammonium + R 2 Oxo 3 methylpentanoate  (cytosol)
   Genes: SEED_fig_6666666_289271_peg_2578

3. Imidazole glycerol 3 phosphate synthase, EC 2.4.2.-, 4.1.3.-, 4.3.2.
   L-Glutamine + 5-[(5-phospho-1-deoxyribulos-1-ylamino)methylideneamino]-1-(5-phosphoribosyl)imidazole-4-carboxamide => 5-Amino-1-(5-Phospho-D-ribosyl)imidazole-4-carboxamide + D-erythro-1-(Imidazol-4-yl)glycerol 3-phosphate + L-Glutamate + 2 H+  (cytosol)
   Genes: SEED_fig_6666666_289271_peg_947

4. L methionine R oxide reductase  trdrd
   Reduced thioredoxin + L methionine R oxide => H2O + L-Methionine + Oxidized thioredoxin  (cytosol)

5. L methionine S oxide reductase  H2O2
   Hydrogen peroxide + L-Methionine => H2O + L Methionine S oxide  (cytosol)
   Genes: SEED_fig_6666666_289271_peg_1784

6. L methionine S oxide reductase  trdrd, EC 1.8.4.13, 1.8.4.14
   Reduced thioredoxin + L Methionine S oxide => H2O + L-Methionine + Oxidized thioredoxin  (cytosol)
   Genes: SEED_fig_6666666_289271_peg_1784

7. Methylmalonate semialdehyde dehydrogenase  acylating
   CoA + NAD+ + S Methylmalonate semialdehyde => CO2 + NADH + Propanoyl-CoA  (cytosol)

8. Ornithine carbamoyltransferase, EC 2.1.3.3
   Carbamoyl phosphate + L Ornithine <=> L-Citrulline + H+ + Phosphate  (cytosol)
   Genes: SEED_fig_6666666_289271_peg_957

9. O succinylhomoserine lyase  methanethiol, EC 4.2.99.9
   O-Succinyl-L-homoserine + Methanethiol => H+ + L-Methionine + Succinate  (cytosol)

10. Tryptophanase  L cysteine, EC 4.4.1.1, 4.4.1.28, 4.4.1.8
   L-Cysteine + H2O => H+ + Hydrogen sulfide + Ammonium + Pyruvate  (cytosol)
   Genes: SEED_fig_6666666_289271_peg_2013

11. 2 keto 4 methylthiobutyrate transamination
   L-Aspartate + 2-keto-4-methylthiobutyrate => L-Methionine + Oxaloacetate  (cytosol)
   Genes: SEED_fig_6666666_289271_peg_916

Genes: SEED_fig_6666666_289271_peg_947, SEED_fig_6666666_289271_peg_2578, SEED_fig_6666666_289271_peg_1784, SEED_fig_6666666_289271_peg_957, SEED_fig_6666666_289271_peg_2013, SEED_fig_6666666_289271_peg_916